Gut microbiome atlas model msp_0633: Fatty Acid Degradation
Organism: Klebsiella michiganensis 1 (metagenomic species pangenome msp_0633)
3 reactions.
The model file names no subsystems; reactions are grouped by the subsystem or pathway that their identifiers have in BiGG, VMH, KEGG or MetaCyc, so a group may be only a fragment of its pathway.

- (S)-3-Hydroxybutyryl-CoA <=> H2O + Crotonyl-CoA in the cytosol. (S)-3-Hydroxybutanoyl-CoA hydro-lyase (EC 4.2.1.17), no gene assigned.
- NADH + H+ + RCHO => NAD + 1-Alcohol in the cytosol. primary_alcohol:NAD+ oxidoreductase (EC 1.1.1.1, 1.1.1.71), no gene assigned.
- NAD + Reduced rubredoxin <=> NADH + H+ + Oxidized rubredoxin in the cytosol. Rubredoxin:NAD+ oxidoreductase (EC 1.18.1.1, 1.18.1.4), no gene assigned.